AGORA2 Escherichia coli KTE108: Transport, periplasmatic (part 6 of 6)
Organism: Escherichia coli KTE108
1145 reactions.

966. selenate diffusion extracellular to periplasm (SELtex)
   selenate [extracellular space] ⇌ selenate [periplasm]

967. D-serine diffusion extracellular to periplasm (SER_Dtex)
   D-serine [extracellular space] ⇌ D-serine [periplasm]

968. d_Serine transport via proton symport, periplasmatic (DSERt2rpp)
   proton [periplasm] + D-serine [periplasm] ⇌ proton [cytosol] + D-serine [cytosol]

969. L-serine diffusion extracellular to periplasm (SER_Ltex)
   L-serine [extracellular space] ⇌ L-serine [periplasm]

970. Major Facilitator (Mfs) Tcdb:2.A.18.8.1, periplasmatic (r2471pp)
   proton [periplasm] + L-serine [periplasm] → proton [cytosol] + L-serine [cytosol]

971. Major Facilitator (Mfs) Tcdb:2.A.1.44.1, periplasmatic (r2526pp)
   L-serine [periplasm] ⇌ L-serine [cytosol]

972. Nw 1689 Acyl Glucuronide diffusion extracellular to periplasm (SFND_1689_GLCtex)
   Nw 1689 Acyl Glucuronide [extracellular space] ⇌ Nw 1689 Acyl Glucuronide [periplasm]

973. Glucuronate transport in via proton symport Nw 1689 Acyl Glucuronide, periplasmatic (SFND_1689_GLCt2pp)
   proton [periplasm] + Nw 1689 Acyl Glucuronide [periplasm] → proton [cytosol] + Nw 1689 Acyl Glucuronide [cytosol]

974. beta-glucuronidase reaction product export Nw 1689 (N-Dealkylated Safinamide), periplasmatic (SFND_1689tepp)
   Nw 1689 (N-Dealkylated Safinamide) [cytosol] → Nw 1689 (N-Dealkylated Safinamide) [periplasm]

975. Nw 1689 (N-Dealkylated Safinamide) diffusion extracellular to periplasm (SFND_1689tex)
   Nw 1689 (N-Dealkylated Safinamide) [extracellular space] ⇌ Nw 1689 (N-Dealkylated Safinamide) [periplasm]

976. Sulfathiazole Glucuronide diffusion extracellular to periplasm (SFTZ_GLCtex)
   Sulfathiazole Glucuronide [extracellular space] ⇌ Sulfathiazole Glucuronide [periplasm]

977. Glucuronate transport in via proton symport Sulfathiazole Glucuronide, periplasmatic (SFTZ_GLCt2pp)
   proton [periplasm] + Sulfathiazole Glucuronide [periplasm] → proton [cytosol] + Sulfathiazole Glucuronide [cytosol]

978. beta-glucuronidase reaction product export Sulfathiazole, periplasmatic (SFTZtepp)
   Sulfathiazole [cytosol] → Sulfathiazole [periplasm]

979. Sulfathiazole diffusion extracellular to periplasm (SFTZtex)
   Sulfathiazole [extracellular space] ⇌ Sulfathiazole [periplasm]

980. Siroheme diffusion extracellular to periplasm (SHEMEtex)
   Siroheme [extracellular space] ⇌ Siroheme [periplasm]

981. Siroheme transport via ABC system, periplasmatic (SHEMEabcpp)
   ATP [cytosol] + Water [cytosol] + Siroheme [periplasm] → ADP [cytosol] + proton [cytosol] + hydrogenphosphate [cytosol] + Siroheme [cytosol]

982. simvastatin-acyl-glucuronide diffusion extracellular to periplasm (SIMVGLUCtex)
   simvastatin-acyl-glucuronide [extracellular space] ⇌ simvastatin-acyl-glucuronide [periplasm]

983. Glucuronate transport in via proton symport simvastatin-acyl-glucuronide, periplasmatic (SIMVGLUCt2pp)
   proton [periplasm] + simvastatin-acyl-glucuronide [periplasm] → proton [cytosol] + simvastatin-acyl-glucuronide [cytosol]

984. 2-Sulfamoylacetylphenol Glucuronide diffusion extracellular to periplasm (SMAP_GLCtex)
   2-Sulfamoylacetylphenol Glucuronide [extracellular space] ⇌ 2-Sulfamoylacetylphenol Glucuronide [periplasm]

985. Glucuronate transport in via proton symport 2-Sulfamoylacetylphenol Glucuronide, periplasmatic (SMAP_GLCt2pp)
   proton [periplasm] + 2-Sulfamoylacetylphenol Glucuronide [periplasm] → proton [cytosol] + 2-Sulfamoylacetylphenol Glucuronide [cytosol]

986. beta-glucuronidase reaction product export 2-Sulfamoylacetylphenol, periplasmatic (SMAPtepp)
   2-Sulfamoylacetylphenol [cytosol] → 2-Sulfamoylacetylphenol [periplasm]

987. 2-Sulfamoylacetylphenol diffusion extracellular to periplasm (SMAPtex)
   2-Sulfamoylacetylphenol [extracellular space] ⇌ 2-Sulfamoylacetylphenol [periplasm]

988. beta-glucuronidase reaction product export simvastatin dihydroxy acid form, periplasmatic (SMVACIDtepp)
   simvastatin dihydroxy acid form [cytosol] → simvastatin dihydroxy acid form [periplasm]

989. simvastatin dihydroxy acid form diffusion extracellular to periplasm (SMVACIDtex)
   simvastatin dihydroxy acid form [extracellular space] ⇌ simvastatin dihydroxy acid form [periplasm]

990. SN38 glucuronide diffusion extracellular to periplasm (SN38Gtex)
   SN38 glucuronide [extracellular space] ⇌ SN38 glucuronide [periplasm]

991. Glucuronate transport in via proton symport SN38 glucuronide, periplasmatic (SN38Gt2pp)
   proton [periplasm] + SN38 glucuronide [periplasm] → proton [cytosol] + SN38 glucuronide [cytosol]

992. beta-glucuronidase reaction product export SN-38 (active metabolite of irinotecan), periplasmatic (SN38tepp)
   SN-38 [cytosol] → SN-38 [periplasm]

993. SN-38 diffusion extracellular to periplasm (SN38tex)
   SN-38 [extracellular space] ⇌ SN-38 [periplasm]

994. sulfate diffusion extracellular to periplasm (SO4tex)
   sulfate [extracellular space] ⇌ sulfate [periplasm]

995. sulfate transport in via proton symport, periplasmatic (SO4t2pp)
   proton [periplasm] + sulfate [periplasm] ⇌ proton [cytosol] + sulfate [cytosol]

996. sulfate transport via ABC system, periplasmatic (SULabcpp), EC 3.6.3.25
   ATP [cytosol] + Water [cytosol] + sulfate [periplasm] → ADP [cytosol] + proton [cytosol] + hydrogenphosphate [cytosol] + sulfate [cytosol]

997. Spermidine diffusion extracellular to periplasm (SPMDtex)
   Spermidine [extracellular space] ⇌ Spermidine [periplasm]

998. spermidine transport via ABC system, periplasmatic (SPMDabcpp), EC 3.6.3.31
   ATP [cytosol] + Water [cytosol] + Spermidine [periplasm] → ADP [cytosol] + proton [cytosol] + hydrogenphosphate [cytosol] + Spermidine [cytosol]

999. Sulfinpyrazone Glucuronide diffusion extracellular to periplasm (SPZ_GLCtex)
   Sulfinpyrazone Glucuronide [extracellular space] ⇌ Sulfinpyrazone Glucuronide [periplasm]

1000. Glucuronate transport in via proton symport Sulfinpyrazone Glucuronide, periplasmatic (SPZ_GLCt2pp)
   proton [periplasm] + Sulfinpyrazone Glucuronide [periplasm] → proton [cytosol] + Sulfinpyrazone Glucuronide [cytosol]

1001. Sulfinpyrazone Sulfone Glucuronide diffusion extracellular to periplasm (SPZ_SFN_GLCtex)
   Sulfinpyrazone Sulfone Glucuronide [extracellular space] ⇌ Sulfinpyrazone Sulfone Glucuronide [periplasm]

1002. Glucuronate transport in via proton symport Sulfinpyrazone Sulfone Glucuronide, periplasmatic (SPZ_SFN_GLCt2pp)
   proton [periplasm] + Sulfinpyrazone Sulfone Glucuronide [periplasm] → proton [cytosol] + Sulfinpyrazone Sulfone Glucuronide [cytosol]

1003. beta-glucuronidase reaction product export Sulfinpyrazone Sulfone, periplasmatic (SPZ_SFNtepp)
   Sulfinpyrazone Sulfone [cytosol] → Sulfinpyrazone Sulfone [periplasm]

1004. Sulfinpyrazone Sulfone diffusion extracellular to periplasm (SPZ_SFNtex)
   Sulfinpyrazone Sulfone [extracellular space] ⇌ Sulfinpyrazone Sulfone [periplasm]

1005. beta-glucuronidase reaction product export Sulfinpyrazone, periplasmatic (SPZtepp)
   Sulfinpyrazone [cytosol] → Sulfinpyrazone [periplasm]

1006. Sulfinpyrazone diffusion extracellular to periplasm (SPZtex)
   Sulfinpyrazone [extracellular space] ⇌ Sulfinpyrazone [periplasm]

1007. Sitagliptin M3 (Ether Glucuronide Conjugate Of A Hydroxylated Derivative) diffusion extracellular to periplasm (STG_M3tex)
   Sitagliptin M3 (Ether Glucuronide Conjugate Of A Hydroxylated Derivative) [extracellular space] ⇌ Sitagliptin M3 (Ether Glucuronide Conjugate Of A Hydroxylated Derivative) [periplasm]

1008. Glucuronate transport in via proton symport Sitagliptin M3 (Ether Glucuronide Conjugate Of A Hydroxylated Derivative), periplasm... <Preview truncated at 128 characters> (STG_M3t2pp)
   proton [periplasm] + Sitagliptin M3 (Ether Glucuronide Conjugate Of A Hydroxylated Derivative) [periplasm] → proton [cytosol] + Sitagliptin M3 (Ether Glucuronide Conjugate Of A Hydroxylated Derivative) [cytosol]

1009. Sitagliptin M4 (N-Carbomyl Glucuronide Conjugate) diffusion extracellular to periplasm (STG_M4tex)
   Sitagliptin M4 (N-Carbomyl Glucuronide Conjugate) [extracellular space] ⇌ Sitagliptin M4 (N-Carbomyl Glucuronide Conjugate) [periplasm]

1010. Glucuronate transport in via proton symport Sitagliptin M4 (N-Carbomyl Glucuronide Conjugate), periplasmatic (STG_M4t2pp)
   proton [periplasm] + Sitagliptin M4 (N-Carbomyl Glucuronide Conjugate) [periplasm] → proton [cytosol] + Sitagliptin M4 (N-Carbomyl Glucuronide Conjugate) [cytosol]

1011. beta-glucuronidase reaction product export Sitagliptin, periplasmatic (STGtepp)
   Sitagliptin [cytosol] → Sitagliptin [periplasm]

1012. Sitagliptin diffusion extracellular to periplasm (STGtex)
   Sitagliptin [extracellular space] ⇌ Sitagliptin [periplasm]

1013. Stachyose diffusion extracellular to periplasm (STYStex)
   Stachyose [extracellular space] ⇌ Stachyose [periplasm]

1014. stachyose transport via ABC system (import), periplasmatic (STYSabcpp)
   ATP [cytosol] + Water [cytosol] + Stachyose [periplasm] → ADP [cytosol] + proton [cytosol] + hydrogenphosphate [cytosol] + Stachyose [cytosol]

1015. Sucrose diffusion extracellular to periplasm (SUCRtex)
   Sucrose [extracellular space] ⇌ Sucrose [periplasm]

1016. sucrose transport via PEP:Pyr PTS, periplasmatic (SUCptspp)
   Phosphoenolpyruvate [cytosol] + Sucrose [periplasm] → Pyruvate [cytosol] + Sucrose 6-phosphate [cytosol]

1017. sulfoacetate diffusion extracellular to periplasm (SULFACtex)
   sulfoacetate [extracellular space] ⇌ sulfoacetate [periplasm]

1018. sulfoacetate transport via ABC system, periplasmatic (SULFACabcpp)
   ATP [cytosol] + Water [cytosol] + sulfoacetate [periplasm] → ADP [cytosol] + proton [cytosol] + hydrogenphosphate [cytosol] + sulfoacetate [cytosol]

1019. S-4-Hydroxywarfarin Glucuronate diffusion extracellular to periplasm (S_4OH_WARF_GLCtex)
   S-4-Hydroxywarfarin Glucuronate [extracellular space] ⇌ S-4-Hydroxywarfarin Glucuronate [periplasm]

1020. Glucuronate transport in via proton symport S-4-Hydroxywarfarin Glucuronate, periplasmatic (S_4OH_WARF_GLCt2pp)
   S-4-Hydroxywarfarin Glucuronate [periplasm] + proton [periplasm] → S-4-Hydroxywarfarin Glucuronate [cytosol] + proton [cytosol]

1021. beta-glucuronidase reaction product export S-4-Hydroxywarfarin, periplasmatic (S_4OH_WARFtepp)
   S-4-Hydroxywarfarin [cytosol] → S-4-Hydroxywarfarin [periplasm]

1022. S-4-Hydroxywarfarin diffusion extracellular to periplasm (S_4OH_WARFtex)
   S-4-Hydroxywarfarin [extracellular space] ⇌ S-4-Hydroxywarfarin [periplasm]

1023. S-6-Hydroxywarfarin Glucuronate diffusion extracellular to periplasm (S_6OH_WARF_GLCtex)
   S-6-Hydroxywarfarin Glucuronate [extracellular space] ⇌ S-6-Hydroxywarfarin Glucuronate [periplasm]

1024. Glucuronate transport in via proton symport S-6-Hydroxywarfarin Glucuronate, periplasmatic (S_6OH_WARF_GLCt2pp)
   S-6-Hydroxywarfarin Glucuronate [periplasm] + proton [periplasm] → S-6-Hydroxywarfarin Glucuronate [cytosol] + proton [cytosol]

1025. beta-glucuronidase reaction product export S-6-Hydroxywarfarin, periplasmatic (S_6OH_WARFtepp)
   S-6-Hydroxywarfarin [cytosol] → S-6-Hydroxywarfarin [periplasm]

1026. S-6-Hydroxywarfarin diffusion extracellular to periplasm (S_6OH_WARFtex)
   S-6-Hydroxywarfarin [extracellular space] ⇌ S-6-Hydroxywarfarin [periplasm]

1027. D-Tagaturonate diffusion extracellular to periplasm (TAGURtex)
   D-Tagaturonate [extracellular space] ⇌ D-Tagaturonate [periplasm]

1028. D-Tagaturonate transport via ABC system, periplasmatic (TAGURabcpp)
   ATP [cytosol] + Water [cytosol] + D-Tagaturonate [periplasm] → ADP [cytosol] + proton [cytosol] + hydrogenphosphate [cytosol] + D-Tagaturonate [cytosol]

1029. N-(2-Methyl-3-Chlorophenyl)-Anthranilic Acid diffusion extracellular to periplasm (TATtex)
   N-(2-Methyl-3-Chlorophenyl)-Anthranilic Acid [extracellular space] ⇌ N-(2-Methyl-3-Chlorophenyl)-Anthranilic Acid [periplasm]

1030. Glucuronate transport in via proton symport N-(2-Methyl-3-Chlorophenyl)-Anthranilic Acid, periplasmatic (TATt2pp)
   proton [periplasm] + N-(2-Methyl-3-Chlorophenyl)-Anthranilic Acid [periplasm] → proton [cytosol] + N-(2-Methyl-3-Chlorophenyl)-Anthranilic Acid [cytosol]

1031. Taurine diffusion extracellular to periplasm (TAURtex)
   Taurine [extracellular space] ⇌ Taurine [periplasm]

1032. taurine transport via ABC system, periplasmatic (TAURabcpp), EC 3.6.3.36
   ATP [cytosol] + Water [cytosol] + Taurine [periplasm] → ADP [cytosol] + proton [cytosol] + hydrogenphosphate [cytosol] + Taurine [cytosol]

1033. Taurocholate diffusion extracellular to periplasm (TCHOLAtex)
   taurocholate [extracellular space] ⇌ taurocholate [periplasm]

1034. taurochenodeoxycholate diffusion extracellular to periplasm (TDCHOLAtex)
   taurochenodeoxycholate [extracellular space] ⇌ taurochenodeoxycholate [periplasm]

1035. Taurodeoxycholic acid diffusion extracellular to periplasm (TDECHOLAtex)
   Taurodeoxycholic acid [extracellular space] ⇌ Taurodeoxycholic acid [periplasm]

1036. Troglitazone Glucuronide diffusion extracellular to periplasm (TGZ_GLCtex)
   Troglitazone Glucuronide [extracellular space] ⇌ Troglitazone Glucuronide [periplasm]

1037. Glucuronate transport in via proton symport Troglitazone Glucuronide, periplasmatic (TGZ_GLCt2pp)
   proton [periplasm] + Troglitazone Glucuronide [periplasm] → proton [cytosol] + Troglitazone Glucuronide [cytosol]

1038. beta-glucuronidase reaction product export Troglitazone, periplasmatic (TGZtepp)
   Troglitazone [cytosol] → Troglitazone [periplasm]

1039. Troglitazone diffusion extracellular to periplasm (TGZtex)
   Troglitazone [extracellular space] ⇌ Troglitazone [periplasm]

1040. Tetrahydrofolate secretion, periplasmatic (THFtepp)
   5,6,7,8-Tetrahydrofolate [cytosol] → 5,6,7,8-Tetrahydrofolate [periplasm]

1041. 5,6,7,8-Tetrahydrofolate diffusion extracellular to periplasm (THFtex)
   5,6,7,8-Tetrahydrofolate [extracellular space] ⇌ 5,6,7,8-Tetrahydrofolate [periplasm]

1042. Thiamin diffusion extracellular to periplasm (THMtex)
   Thiamin [extracellular space] ⇌ Thiamin [periplasm]

1043. thiamine transport via ABC system, periplasmatic (THMabcpp)
   ATP [cytosol] + Water [cytosol] + Thiamin [periplasm] → ADP [cytosol] + proton [cytosol] + hydrogenphosphate [cytosol] + Thiamin [cytosol]

1044. Thiamine export via diffusion, periplasmatic (THMtepp)
   Thiamin [cytosol] → Thiamin [periplasm]

1045. L-threonine diffusion extracellular to periplasm (THR_Ltex)
   L-threonine [extracellular space] ⇌ L-threonine [periplasm]

1046. L-threonine reversible transport via proton symport, periplasmatic (THRt2rpp)
   proton [periplasm] + L-threonine [periplasm] ⇌ proton [cytosol] + L-threonine [cytosol]

1047. beta-glucuronidase reaction product export thiomethyl-sulphoxide-conjugate-acetaminophen, periplasmatic (THSACMPtepp)
   thiomethyl-sulphoxide-conjugate-acetaminophen [cytosol] → thiomethyl-sulphoxide-conjugate-acetaminophen [periplasm]

1048. thiomethyl-sulphoxide-conjugate-acetaminophen diffusion extracellular to periplasm (THSACMPtex)
   thiomethyl-sulphoxide-conjugate-acetaminophen [extracellular space] ⇌ thiomethyl-sulphoxide-conjugate-acetaminophen [periplasm]

1049. Thymidine diffusion extracellular to periplasm (THYMDtex)
   Thymidine [extracellular space] ⇌ Thymidine [periplasm]

1050. Thymidine Transport in via Proton Symport Reversible, periplasmatic (THMDt2rpp)
   proton [periplasm] + Thymidine [periplasm] ⇌ proton [cytosol] + Thymidine [cytosol]

1051. Thymidine Transport in via Sodium Symport, periplasmatic (THMDt4pp)
   Sodium [periplasm] + Thymidine [periplasm] → Sodium [cytosol] + Thymidine [cytosol]

1052. beta-glucuronidase reaction product export Tolfenamic Acid 1A, periplasmatic (TLF_A_1Atepp)
   Tolfenamic Acid 1A [cytosol] → Tolfenamic Acid 1A [periplasm]

1053. Tolfenamic Acid 1A diffusion extracellular to periplasm (TLF_A_1Atex)
   Tolfenamic Acid 1A [extracellular space] ⇌ Tolfenamic Acid 1A [periplasm]

1054. beta-glucuronidase reaction product export Tolfenamic Acid 1B, periplasmatic (TLF_A_1Btepp)
   Tolfenamic Acid 1B [cytosol] → Tolfenamic Acid 1B [periplasm]

1055. Tolfenamic Acid 1B diffusion extracellular to periplasm (TLF_A_1Btex)
   Tolfenamic Acid 1B [extracellular space] ⇌ Tolfenamic Acid 1B [periplasm]

1056. beta-glucuronidase reaction product export Tolfenamic Acid 1X, periplasmatic (TLF_A_1Xtepp)
   Tolfenamic Acid 1X [cytosol] → Tolfenamic Acid 1X [periplasm]

1057. Tolfenamic Acid 1X diffusion extracellular to periplasm (TLF_A_1Xtex)
   Tolfenamic Acid 1X [extracellular space] ⇌ Tolfenamic Acid 1X [periplasm]

1058. beta-glucuronidase reaction product export Tolfenamic Acid 2A, periplasmatic (TLF_A_2Atepp)
   Tolfenamic Acid 2A [cytosol] → Tolfenamic Acid 2A [periplasm]

1059. Tolfenamic Acid 2A diffusion extracellular to periplasm (TLF_A_2Atex)
   Tolfenamic Acid 2A [extracellular space] ⇌ Tolfenamic Acid 2A [periplasm]

1060. beta-glucuronidase reaction product export Tolfenamic Acid 2, periplasmatic (TLF_A_2tepp)
   Tolfenamic Acid 2 [cytosol] → Tolfenamic Acid 2 [periplasm]

1061. Tolfenamic Acid 2 diffusion extracellular to periplasm (TLF_A_2tex)
   Tolfenamic Acid 2 [extracellular space] ⇌ Tolfenamic Acid 2 [periplasm]

1062. beta-glucuronidase reaction product export Tolfenamic Acid 3, periplasmatic (TLF_A_3tepp)
   Tolfenamic Acid 3 [cytosol] → Tolfenamic Acid 3 [periplasm]

1063. Tolfenamic Acid 3 diffusion extracellular to periplasm (TLF_A_3tex)
   Tolfenamic Acid 3 [extracellular space] ⇌ Tolfenamic Acid 3 [periplasm]

1064. beta-glucuronidase reaction product export Tolfenamic Acid 4, periplasmatic (TLF_A_4tepp)
   Tolfenamic Acid 4 [cytosol] → Tolfenamic Acid 4 [periplasm]

1065. Tolfenamic Acid 4 diffusion extracellular to periplasm (TLF_A_4tex)
   Tolfenamic Acid 4 [extracellular space] ⇌ Tolfenamic Acid 4 [periplasm]

1066. N-(2-Hydroxymethyl-3-Chlorophenyl)-Anthranilic Acid  diffusion extracellular to periplasm (TLF_A_M1tex)
   N-(2-Hydroxymethyl-3-Chlorophenyl)-Anthranilic Acid [extracellular space] ⇌ N-(2-Hydroxymethyl-3-Chlorophenyl)-Anthranilic Acid [periplasm]

1067. Glucuronate transport in via proton symport N-(2-Hydroxymethyl-3-Chlorophenyl)-Anthranilic Acid, periplasmatic (TLF_A_M1t2pp)
   proton [periplasm] + N-(2-Hydroxymethyl-3-Chlorophenyl)-Anthranilic Acid [periplasm] → proton [cytosol] + N-(2-Hydroxymethyl-3-Chlorophenyl)-Anthranilic Acid [cytosol]

1068. N-(2-Hydroxymethyl-3-Chloro-4-Hydroxyphenyl)-Anthranilic Acid  diffusion extracellular to periplasm (TLF_A_M2tex)
   N-(2-Hydroxymethyl-3-Chloro-4-Hydroxyphenyl)-Anthranilic Acid [extracellular space] ⇌ N-(2-Hydroxymethyl-3-Chloro-4-Hydroxyphenyl)-Anthranilic Acid [periplasm]

1069. Glucuronate transport in via proton symport N-(2-Hydroxymethyl-3-Chloro-4-Hydroxyphenyl)-Anthranilic Acid, periplasmatic (TLF_A_M2t2pp)
   proton [periplasm] + N-(2-Hydroxymethyl-3-Chloro-4-Hydroxyphenyl)-Anthranilic Acid [periplasm] → proton [cytosol] + N-(2-Hydroxymethyl-3-Chloro-4-Hydroxyphenyl)-Anthranilic Acid [cytosol]

1070. N-(2-Formyl-3-Chlorophenyl) Anthranilic Acid  diffusion extracellular to periplasm (TLF_A_M3tex)
   N-(2-Formyl-3-Chlorophenyl) Anthranilic Acid [extracellular space] ⇌ N-(2-Formyl-3-Chlorophenyl) Anthranilic Acid [periplasm]

1071. Glucuronate transport in via proton symport N-(2-Formyl-3-Chlorophenyl) Anthranilic Acid, periplasmatic (TLF_A_M3t2pp)
   proton [periplasm] + N-(2-Formyl-3-Chlorophenyl) Anthranilic Acid [periplasm] → proton [cytosol] + N-(2-Formyl-3-Chlorophenyl) Anthranilic Acid [cytosol]

1072. Tolfenamic Acid M4A diffusion extracellular to periplasm (TLF_A_M4Atex)
   Tolfenamic Acid M4A [extracellular space] ⇌ Tolfenamic Acid M4A [periplasm]

1073. Glucuronate transport in via proton symport Tolfenamic Acid M4A, periplasmatic (TLF_A_M4At2pp)
   proton [periplasm] + Tolfenamic Acid M4A [periplasm] → proton [cytosol] + Tolfenamic Acid M4A [cytosol]

1074. N-(2-Methyl-3- Chloro-4-Hydroxyphenyl)-Anthranilic Acid  diffusion extracellular to periplasm (TLF_A_M4tex)
   N-(2-Methyl-3- Chloro-4-Hydroxyphenyl)-Anthranilic Acid [extracellular space] ⇌ N-(2-Methyl-3- Chloro-4-Hydroxyphenyl)-Anthranilic Acid [periplasm]

1075. Glucuronate transport in via proton symport N-(2-Methyl-3- Chloro-4-Hydroxyphenyl)-Anthranilic Acid, periplasmatic (TLF_A_M4t2pp)
   proton [periplasm] + N-(2-Methyl-3- Chloro-4-Hydroxyphenyl)-Anthranilic Acid [periplasm] → proton [cytosol] + N-(2-Methyl-3- Chloro-4-Hydroxyphenyl)-Anthranilic Acid [cytosol]

1076. Tolfenamic Acid M5A diffusion extracellular to periplasm (TLF_A_M5Atex)
   Tolfenamic Acid M5A [extracellular space] ⇌ Tolfenamic Acid M5A [periplasm]

1077. Glucuronate transport in via proton symport Tolfenamic Acid M5A, periplasmatic (TLF_A_M5At2pp)
   proton [periplasm] + Tolfenamic Acid M5A [periplasm] → proton [cytosol] + Tolfenamic Acid M5A [cytosol]

1078. Tolfenamic Acid M5B diffusion extracellular to periplasm (TLF_A_M5Btex)
   Tolfenamic Acid M5B [extracellular space] ⇌ Tolfenamic Acid M5B [periplasm]

1079. Glucuronate transport in via proton symport Tolfenamic Acid M5B, periplasmatic (TLF_A_M5Bt2pp)
   proton [periplasm] + Tolfenamic Acid M5B [periplasm] → proton [cytosol] + Tolfenamic Acid M5B [cytosol]

1080. N-(2-Methyl-3-Chloro-5-Hydroxyphenyl)-Anthranilic Acid  diffusion extracellular to periplasm (TLF_A_M5tex)
   N-(2-Methyl-3-Chloro-5-Hydroxyphenyl)-Anthranilic Acid [extracellular space] ⇌ N-(2-Methyl-3-Chloro-5-Hydroxyphenyl)-Anthranilic Acid [periplasm]

1081. Glucuronate transport in via proton symport N-(2-Methyl-3-Chloro-5-Hydroxyphenyl)-Anthranilic Acid, periplasmatic (TLF_A_M5t2pp)
   proton [periplasm] + N-(2-Methyl-3-Chloro-5-Hydroxyphenyl)-Anthranilic Acid [periplasm] → proton [cytosol] + N-(2-Methyl-3-Chloro-5-Hydroxyphenyl)-Anthranilic Acid [cytosol]

1082. beta-glucuronidase reaction product export N-(2-Methyl-3-Chloro-5-Hydroxyphenyl)-Anthranilic Acid, periplasmatic (TLF_A_M5tepp)
   N-(2-Methyl-3-Chloro-5-Hydroxyphenyl)-Anthranilic Acid [cytosol] → N-(2-Methyl-3-Chloro-5-Hydroxyphenyl)-Anthranilic Acid [periplasm]

1083. N-(2-Carboxy-3-Chlorophenyl)-Anthranilic Acid  diffusion extracellular to periplasm (TLF_A_M6tex)
   N-(2-Carboxy-3-Chlorophenyl)-Anthranilic Acid [extracellular space] ⇌ N-(2-Carboxy-3-Chlorophenyl)-Anthranilic Acid [periplasm]

1084. Glucuronate transport in via proton symport N-(2-Carboxy-3-Chlorophenyl)-Anthranilic Acid, periplasmatic (TLF_A_M6t2pp)
   proton [periplasm] + N-(2-Carboxy-3-Chlorophenyl)-Anthranilic Acid [periplasm] → proton [cytosol] + N-(2-Carboxy-3-Chlorophenyl)-Anthranilic Acid [cytosol]

1085. N-(2-Methyl-3-Chloro-4-Metoxyphenyl)-Anthranilic Acid  diffusion extracellular to periplasm (TLF_A_M9tex)
   N-(2-Methyl-3-Chloro-4-Metoxyphenyl)-Anthranilic Acid [extracellular space] ⇌ N-(2-Methyl-3-Chloro-4-Metoxyphenyl)-Anthranilic Acid [periplasm]

1086. Glucuronate transport in via proton symport N-(2-Methyl-3-Chloro-4-Metoxyphenyl)-Anthranilic Acid, periplasmatic (TLF_A_M9t2pp)
   proton [periplasm] + N-(2-Methyl-3-Chloro-4-Metoxyphenyl)-Anthranilic Acid [periplasm] → proton [cytosol] + N-(2-Methyl-3-Chloro-4-Metoxyphenyl)-Anthranilic Acid [cytosol]

1087. beta-glucuronidase reaction product export Tolfenamic Acid, periplasmatic (TLF_Atepp)
   Tolfenamic Acid [cytosol] → Tolfenamic Acid [periplasm]

1088. Tolfenamic Acid diffusion extracellular to periplasm (TLF_Atex)
   Tolfenamic Acid [extracellular space] ⇌ Tolfenamic Acid [periplasm]

1089. Telmisartan Glucuronide diffusion extracellular to periplasm (TLMS_GLCtex)
   Telmisartan Glucuronide [extracellular space] ⇌ Telmisartan Glucuronide [periplasm]

1090. Glucuronate transport in via proton symport Telmisartan Glucuronide, periplasmatic (TLMS_GLCt2pp)
   proton [periplasm] + Telmisartan Glucuronide [periplasm] → proton [cytosol] + Telmisartan Glucuronide [cytosol]

1091. beta-glucuronidase reaction product export Telmisartan, periplasmatic (TLMStepp)
   Telmisartan [cytosol] → Telmisartan [periplasm]

1092. Telmisartan diffusion extracellular to periplasm (TLMStex)
   Telmisartan [extracellular space] ⇌ Telmisartan [periplasm]

1093. beta-glucuronidase reaction product export thiomethyl-conjugate-acetaminophen, periplasmatic (TMACMPtepp)
   thiomethyl-conjugate-acetaminophen [cytosol] → thiomethyl-conjugate-acetaminophen [periplasm]

1094. thiomethyl-conjugate-acetaminophen diffusion extracellular to periplasm (TMACMPtex)
   thiomethyl-conjugate-acetaminophen [extracellular space] ⇌ thiomethyl-conjugate-acetaminophen [periplasm]

1095. Trimethylamine N-oxide diffusion extracellular to periplasm (TMAOtex)
   Trimethylamine N-oxide [extracellular space] ⇌ Trimethylamine N-oxide [periplasm]

1096. trimethylamine diffusion extracellular to periplasm (TMAtex)
   trimethylamine [extracellular space] ⇌ trimethylamine [periplasm]

1097. Tolcapone N-Acetyl Amino Glucuronide diffusion extracellular to periplasm (TOLCP_AC_GLCtex)
   Tolcapone N-Acetyl Amino Glucuronide [extracellular space] ⇌ Tolcapone N-Acetyl Amino Glucuronide [periplasm]

1098. Glucuronate transport in via proton symport Tolcapone N-Acetyl Amino Glucuronide, periplasmatic (TOLCP_AC_GLCt2pp)
   proton [periplasm] + Tolcapone N-Acetyl Amino Glucuronide [periplasm] → proton [cytosol] + Tolcapone N-Acetyl Amino Glucuronide [cytosol]

1099. beta-glucuronidase reaction product export Tolcapone N-Acetyl Amino Metabolite, periplasmatic (TOLCP_ACtepp)
   Tolcapone N-Acetyl Amino Metabolite [cytosol] → Tolcapone N-Acetyl Amino Metabolite [periplasm]

1100. Tolcapone N-Acetyl Amino Metabolite diffusion extracellular to periplasm (TOLCP_ACtex)
   Tolcapone N-Acetyl Amino Metabolite [extracellular space] ⇌ Tolcapone N-Acetyl Amino Metabolite [periplasm]

1101. Tolcapone Amine Glucuronide diffusion extracellular to periplasm (TOLCP_AM_GLCtex)
   Tolcapone Amine Glucuronide [extracellular space] ⇌ Tolcapone Amine Glucuronide [periplasm]

1102. Glucuronate transport in via proton symport Tolcapone Amine Glucuronide, periplasmatic (TOLCP_AM_GLCt2pp)
   proton [periplasm] + Tolcapone Amine Glucuronide [periplasm] → proton [cytosol] + Tolcapone Amine Glucuronide [cytosol]

1103. beta-glucuronidase reaction product export Tolcapone Amine Derivative, periplasmatic (TOLCP_AMtepp)
   Tolcapone Amine Derivative [cytosol] → Tolcapone Amine Derivative [periplasm]

1104. Tolcapone Amine Derivative diffusion extracellular to periplasm (TOLCP_AMtex)
   Tolcapone Amine Derivative [extracellular space] ⇌ Tolcapone Amine Derivative [periplasm]

1105. Tolcapone 3-Beta-D-Glucuronide diffusion extracellular to periplasm (TOLCP_GLCtex)
   Tolcapone 3-Beta-D-Glucuronide [extracellular space] ⇌ Tolcapone 3-Beta-D-Glucuronide [periplasm]

1106. Glucuronate transport in via proton symport Tolcapone 3-Beta-D-Glucuronide, periplasmatic (TOLCP_GLCt2pp)
   proton [periplasm] + Tolcapone 3-Beta-D-Glucuronide [periplasm] → proton [cytosol] + Tolcapone 3-Beta-D-Glucuronide [cytosol]

1107. beta-glucuronidase reaction product export Tolcapone?Ñ?è, periplasmatic (TOLCPtepp)
   Tolcapone [cytosol] → Tolcapone [periplasm]

1108. Tolcapone?Ñ?è diffusion extracellular to periplasm (TOLCPtex)
   Tolcapone [extracellular space] ⇌ Tolcapone [periplasm]

1109. beta-glucuronidase reaction product export Tempol Hydroxylamine, periplasmatic (TPNOHtepp)
   Tempol Hydroxylamine [cytosol] → Tempol Hydroxylamine [periplasm]

1110. Tempol Hydroxylamine diffusion extracellular to periplasm (TPNOHtex)
   Tempol Hydroxylamine [extracellular space] ⇌ Tempol Hydroxylamine [periplasm]

1111. Tempol 1-O-Glucuronide And 4-O-Glucoside diffusion extracellular to periplasm (TPNO_1GLC_4Gtex)
   Tempol 1-O-Glucuronide And 4-O-Glucoside [extracellular space] ⇌ Tempol 1-O-Glucuronide And 4-O-Glucoside [periplasm]

1112. Glucuronate transport in via proton symport Tempol 1-O-Glucuronide And 4-O-Glucoside, periplasmatic (TPNO_1GLC_4Gt2pp)
   proton [periplasm] + Tempol 1-O-Glucuronide And 4-O-Glucoside [periplasm] → proton [cytosol] + Tempol 1-O-Glucuronide And 4-O-Glucoside [cytosol]

1113. Tempol 4-O-Glucuronide diffusion extracellular to periplasm (TPNO_4GLCtex)
   Tempol 4-O-Glucuronide [extracellular space] ⇌ Tempol 4-O-Glucuronide [periplasm]

1114. Glucuronate transport in via proton symport Tempol 4-O-Glucuronide, periplasmatic (TPNO_4GLCt2pp)
   proton [periplasm] + Tempol 4-O-Glucuronide [periplasm] → proton [cytosol] + Tempol 4-O-Glucuronide [cytosol]

1115. beta-glucuronidase reaction product export Tempol 4-O-Glucoside, periplasmatic (TPNO_4Gtepp)
   Tempol 4-O-Glucoside [cytosol] → Tempol 4-O-Glucoside [periplasm]

1116. Tempol 4-O-Glucoside diffusion extracellular to periplasm (TPNO_4Gtex)
   Tempol 4-O-Glucoside [extracellular space] ⇌ Tempol 4-O-Glucoside [periplasm]

1117. Trehalose diffusion extracellular to periplasm (TREtex)
   Trehalose [extracellular space] ⇌ Trehalose [periplasm]

1118. trehalose transport via PEP:Pyr PTS, periplasmatic (TREptspp), EC 2.7.1.69
   Phosphoenolpyruvate [cytosol] + Trehalose [periplasm] → Pyruvate [cytosol] + alpha,alpha-Trehalose 6-phosphate [cytosol]

1119. L-tryptophan diffusion extracellular to periplasm (TRP_Ltex)
   L-tryptophan [extracellular space] ⇌ L-tryptophan [periplasm]

1120. L-tryptophan reversible transport via proton symport, periplasmatic (TRPt2rpp)
   proton [periplasm] + L-tryptophan [periplasm] ⇌ proton [cytosol] + L-tryptophan [cytosol]

1121. thiomethyl-sulphoxide-acetaminophen-glucuronide diffusion extracellular to periplasm (TSACMGLUCtex)
   thiomethyl-sulphoxide-acetaminophen-glucuronide [extracellular space] ⇌ thiomethyl-sulphoxide-acetaminophen-glucuronide [periplasm]

1122. Glucuronate transport in via proton symport thiomethyl-sulphoxide-acetaminophen-glucuronide, periplasmatic (TSACMGLUCt2pp)
   proton [periplasm] + thiomethyl-sulphoxide-acetaminophen-glucuronide [periplasm] → proton [cytosol] + thiomethyl-sulphoxide-acetaminophen-glucuronide [cytosol]

1123. thiosulfate(2-) diffusion extracellular to periplasm (TSULtex)
   thiosulfate(2-) [extracellular space] ⇌ thiosulfate(2-) [periplasm]

1124. thiosulfate transport via ABC system, periplasmatic (TSULabcpp), EC 3.6.3.25
   ATP [cytosol] + Water [cytosol] + thiosulfate(2-) [periplasm] → ADP [cytosol] + proton [cytosol] + hydrogenphosphate [cytosol] + thiosulfate(2-) [cytosol]

1125. tetradecanoate (n-C14:0) diffusion extracellular to periplasm (TTDCAtex)
   tetradecanoate (n-C14:0) [extracellular space] ⇌ tetradecanoate (n-C14:0) [periplasm]

1126. Tetradecanoate transport via proton symport, periplasmatic (TTDCAt2pp)
   proton [periplasm] + tetradecanoate (n-C14:0) [periplasm] → proton [cytosol] + tetradecanoate (n-C14:0) [cytosol]

1127. L-tyrosine diffusion extracellular to periplasm (TYR_Ltex)
   L-tyrosine [extracellular space] ⇌ L-tyrosine [periplasm]

1128. L-tyrosine reversible transport via proton symport, periplasmatic (TYRt2rpp)
   proton [periplasm] + L-tyrosine [periplasm] ⇌ proton [cytosol] + L-tyrosine [cytosol]

1129. uracil diffusion extracellular to periplasm (URAtex)
   uracil [extracellular space] ⇌ uracil [periplasm]

1130. uracil transport in via proton symport, periplasmatic (URAt2pp)
   proton [periplasm] + uracil [periplasm] → proton [cytosol] + uracil [cytosol]

1131. Uridine diffusion extracellular to periplasm (URItex)
   Uridine [extracellular space] ⇌ Uridine [periplasm]

1132. Uridine Transport in via Proton Symport Reversible, periplasmatic (URIt2rpp)
   proton [periplasm] + Uridine [periplasm] ⇌ proton [cytosol] + Uridine [cytosol]

1133. Uridine Transport in via Sodium Symport, periplasmatic (URIt4pp)
   Sodium [periplasm] + Uridine [periplasm] → Sodium [cytosol] + Uridine [cytosol]

1134. L-valine diffusion extracellular to periplasm (VAL_Ltex)
   L-valine [extracellular space] ⇌ L-valine [periplasm]

1135. L-valine transport via ABC system, periplasmatic (VALabcpp)
   ATP [cytosol] + Water [cytosol] + L-valine [periplasm] → ADP [cytosol] + proton [cytosol] + hydrogenphosphate [cytosol] + L-valine [cytosol]

1136. L-valine reversible transport via proton symport, periplasmatic (VALt2rpp)
   proton [periplasm] + L-valine [periplasm] ⇌ proton [cytosol] + L-valine [cytosol]

1137. Xanthine diffusion extracellular to periplasm (XANtex)
   Xanthine [extracellular space] ⇌ Xanthine [periplasm]

1138. xanthine transport in via proton symport, periplasmatic (XANt2pp)
   proton [periplasm] + Xanthine [periplasm] → proton [cytosol] + Xanthine [cytosol]

1139. xanthosine diffusion extracellular to periplasm (XTSNtex)
   xanthosine [extracellular space] ⇌ xanthosine [periplasm]

1140. Xanthosine transport via proton symport (periplasm), periplasmatic (XTSNt2rpp)
   proton [periplasm] + xanthosine [periplasm] ⇌ proton [cytosol] + xanthosine [cytosol]

1141. aldehydo-D-xylose diffusion extracellular to periplasm (XYL_Dtex)
   aldehydo-D-xylose [extracellular space] ⇌ aldehydo-D-xylose [periplasm]

1142. D-xylose transport via ABC system, periplasmatic (XYLabcpp)
   ATP [cytosol] + Water [cytosol] + aldehydo-D-xylose [periplasm] → ADP [cytosol] + proton [cytosol] + hydrogenphosphate [cytosol] + aldehydo-D-xylose [cytosol]

1143. D-Xylose Reversible Transport, periplasmatic (XYLtpp)
   aldehydo-D-xylose [periplasm] ⇌ aldehydo-D-xylose [cytosol]

1144. Zinc diffusion extracellular to periplasm (ZN2tex)
   Zinc [extracellular space] ⇌ Zinc [periplasm]

1145. zinc transport via ABC system, periplasmatic (ZNabcpp), EC 3.6.3.5
   ATP [cytosol] + Water [cytosol] + Zinc [periplasm] → ADP [cytosol] + proton [cytosol] + hydrogenphosphate [cytosol] + Zinc [cytosol]